Retinol metabolism in Pseudomonas aeruginosa
Subsystem of Pseudomonas_aeruginosa_RMI_SEED_model (liaochen1988/Source_code_for_Pseudomonas_Metabolomics_Paper), a genome-scale metabolic model of Pseudomonas aeruginosa. It holds 7 reactions and 10 genes.
The model file names no subsystems; reactions are grouped by the subsystem or pathway that their identifiers have in BiGG, VMH, KEGG or MetaCyc, so a group may be only a fragment of its pathway.

- Palmitoyl-CoA + Retinol <-> CoA + Retinol palmitate in the cytosol_0. Palmitoyl-CoA:retinol O-acyltransferase (EC 2.3.1.76), encoded by fig|287.6626.peg.5267.
- O2 + beta-Carotene <-> 2 Retinal in the cytosol_0. beta-Carotene:oxygen 15,15'-oxidoreductase (bond-cleaving) (EC 1.13.11.63, 1.14.99.36), encoded by fig|287.6626.peg.5458.
- NAD + Retinol <-> NADH + H+ + Retinal in the cytosol_0. Retinol:NAD+ oxidoreductase (EC 1.1.1.1, 1.1.1.105), encoded by fig|287.6626.peg.4056 or fig|287.6626.peg.3127 or fig|287.6626.peg.3916 or fig|287.6626.peg.6352 or fig|287.6626.peg.6102 or fig|287.6626.peg.3915 or fig|287.6626.peg.4933.
- H2O + NAD + Retinal <-> NADH + 2 H+ + Tretin M in the cytosol_0. retinal:NAD+ oxidoreductase (EC 1.2.1.36), encoded by fig|287.6626.peg.965.
- Retinol + Acyl-CoA <-> CoA + H+ + Retinyl ester in the cytosol_0. Acyl-CoA:retinol O-acyltransferase (EC 2.3.1.76), encoded by fig|287.6626.peg.5267.
- Palmitoyl-CoA + 11-cis-Retinol <-> CoA + 11-cis-Retinyl palmitate in the cytosol_0. Palmitoyl-CoA:retinol O-acyltransferase (EC 2.3.1.76), encoded by fig|287.6626.peg.5267.
- H2O + NAD + 9-cis-Retinal <-> NADH + 2 H+ + 9-cis-Retinoic acid in the cytosol_0. retinal:NAD+ oxidoreductase (EC 1.2.1.36), encoded by fig|287.6626.peg.965.

Genes: fig|287.6626.peg.5267, fig|287.6626.peg.5458, fig|287.6626.peg.4056, fig|287.6626.peg.3127, fig|287.6626.peg.3916, fig|287.6626.peg.6352, fig|287.6626.peg.6102, fig|287.6626.peg.3915, fig|287.6626.peg.4933, fig|287.6626.peg.965